Oxidative phosphorylation - Sulfolobus acidocaldarius Ron12/I
KEGG pathway sacr00190
Organism: Sulfolobus acidocaldarius Ron12/I (Prokaryotes > Archaea > Thermoproteota > Sulfolobus)
The steps and any description are KEGG's general ones. This genome's genes are matched to them by orthology.
Only part of this genome's gene assignments is listed here.
Class: Metabolism > Energy metabolism

Reactions:
* Succinate + Quinone => Fumarate + Hydroquinone. Quinone + Succinate <=> Hydroquinone + Fumarate (R02164, EC 1.3.5.1). Catalysed by succinate dehydrogenase flavoprotein subunit: sdhA (SacRon12I_04755); succinate dehydrogenase subunit D: SacRon12I_04740.

Other genes on the map:
* SacRon12I_07520: V-type ATP synthase subunit B [K02118]
* SacRon12I_07525: V-type ATP synthase subunit D [K02120]
* SacRon12I_07510: H+transporting two-sector ATPase E subunit [K02121]
* ubiA (SacRon12I_07945): heme o synthase [K02257; EC 2.5.1.141]

Modules complete in this genome:
* Succinate dehydrogenase, prokaryotes (M00149)
